Valine degradation in Acinetobacter baylyi ADP1
Subsystem of Acinetobacter_sp._ADP1_SEED_model (yw595/SEED), a genome-scale metabolic model of Acinetobacter baylyi ADP1. It holds 5 reactions and 12 genes.

- FAD + Isobutyryl-CoA ⇌ FADH2 + Methacrylyl-CoA in the cytosol. 2-Methylpropanoyl-CoA:(acceptor) 2,3-oxidoreductase (EC 1.3.99.3), encoded by peg.772.
- H2O + Methacrylyl-CoA ⇌ (S)-3-Hydroxyisobutyryl-CoA in the cytosol. (S)-3-Hydroxyisobutyryl-CoA hydro-lyase (EC 4.2.1.17), encoded by (peg.1386) or (peg.1389) or (peg.1425) or (peg.1628) or (peg.1747) or (peg.812).
- H2O + (S)-3-Hydroxyisobutyryl-CoA → CoA + H+ + 3-Hydroxyisobutyrate in the cytosol. (S)-3-Hydroxyisobutyryl-CoA hydrolase (EC 3.1.2.4), encoded by peg.1426.
- NAD + 3-Hydroxyisobutyrate ⇌ NADH + H+ + 3-Oxo-2-methylpropanoate in the cytosol. 3-Hydroxy-2-methylpropanoate:NAD+ oxidoreductase (EC 1.1.1.31), encoded by (peg.1422) or (peg.1617) or (peg.2713) or (peg.812).
- NAD + CoA + 3-Oxo-2-methylpropanoate ⇌ NADH + CO2 + Propionyl-CoA in the cytosol. 2-Methyl-3-oxopropanoate:NAD+ oxidoreductase (CoA-propanoylating) (EC 1.2.1.27), encoded by peg.1421.

Genes: peg.1386, peg.1389, peg.1425, peg.1628, peg.1747, peg.812, peg.1421, peg.1426, peg.1422, peg.1617, peg.2713, peg.772